A KEGG organism pathway
Organism: Salmonella bongori N268-08 (Prokaryotes > Bacteria > Enterobacteria > Salmonella)
The steps and any description are KEGG's general ones. This genome's genes are matched to them by orthology.

## Genes
- A464_1173: Isocitrate dehydrogenase [NADP] [K00031; EC 1.1.1.42]
- A464_1919: Long-chain-fatty-acid--CoA ligase [K01897; EC 6.2.1.3]
- A464_4178: NADH pyro phosphatase [K03426; EC 3.6.1.22]
- A464_1273: Catalase [K03781; EC 1.11.1.6]
- A464_1446: Superoxide dismutase [Fe] [K04564; EC 1.15.1.1]
- A464_4096: Manganese superoxide dismutase [K04564; EC 1.15.1.1]
- A464_1455: Superoxide dismutase [Cu-Zn] precursor [K04565; EC 1.15.1.1]

This pathway is Peroxisome - Salmonella bongori N268-08.
KEGG pathway sbz04146
Class: Cellular Processes > Transport and catabolism
